A KEGG organism pathway
Organism: Photorhabdus laumondii subsp. laumondii DSPV002N (Prokaryotes > Bacteria > Enterobacteria > Photorhabdus)
The steps and any description are KEGG's general ones. This genome's genes are matched to them by orthology.
Only part of this genome's gene assignments is listed here.

## Reaction sequence 1
1. L-Glutamate => gamma-L-Glutamyl-L-cysteine. ATP + L-Glutamate + L-Cysteine <=> ADP + Orthophosphate + gamma-L-Glutamyl-L-cysteine (R00894, EC 6.3.2.2). Catalysed by glutamate---cysteine ligase: A4R40_06205.
2. gamma-L-Glutamyl-L-cysteine => Glutathione. ATP + gamma-L-Glutamyl-L-cysteine + Glycine <=> ADP + Orthophosphate + Glutathione (R00497, EC 6.3.2.3). Catalysed by glutathione synthase: A4R40_05850.

## Further reactions
5-Oxoproline => L-Glutamate. ATP + 5-Oxoproline + 2 H2O <=> ADP + Orthophosphate + L-Glutamate (R00251, EC 3.5.2.9). Catalysed by 5-oxoprolinase (ATP-hydrolysing) subunit A: A4R40_21335.
NADPH + Glutathione disulfide => NADP+ + Glutathione. 2 Glutathione + NADP+ <=> Glutathione disulfide + NADPH + H+ (R00115, EC 1.8.1.7). Catalysed by glutathione reductase (NADPH): A4R40_01830.
Glutathione => Cys-Gly + L-Glutamate. Glutathione + H2O <=> Cys-Gly + L-Glutamate (R00494, EC 3.4.19.13). Catalysed by gamma-glutamyltranspeptidase / glutathione hydrolase: A4R40_19430.
Cys-Gly => Glycine + L-Cysteine. Cys-Gly + H2O <=> L-Cysteine + Glycine (R00899, EC 3.4.11.1, 3.4.11.2, 3.4.11.23, 3.4.13.-). Catalysed by leucyl aminopeptidase: A4R40_22185; aminopeptidase N: pepN (A4R40_08850); dipeptidase D: A4R40_06125; PepB aminopeptidase: A4R40_16365.
Glutathione + L-Amino acid => (5-L-Glutamyl)-L-amino acid + Cys-Gly. Glutathione + L-Amino acid <=> Cys-Gly + (5-L-Glutamyl)-L-amino acid (R01262, EC 2.3.2.2). Catalysed by gamma-glutamyltranspeptidase / glutathione hydrolase: A4R40_19430.
RX + Glutathione => R-S-Glutathione. RX + Glutathione <=> Halide + R-S-Glutathione (R03522, EC 2.5.1.18). Catalysed by glutathione S-transferase: A4R40_07965, A4R40_12895.
R-S-Glutathione => R-S-Cysteinylglycine + L-Glutamate. R-S-Glutathione + H2O <=> R-S-Cysteinylglycine + L-Glutamate (R03916, EC 2.3.2.2). Catalysed by gamma-glutamyltranspeptidase / glutathione hydrolase: A4R40_19430.
R-S-Cysteinylglycine => S-Substituted L-cysteine + Glycine. R-S-Cysteinylglycine + H2O <=> S-Substituted L-cysteine + Glycine (R04951, EC 3.4.11.1, 3.4.11.2, 3.4.11.23, 3.4.13.-). Catalysed by leucyl aminopeptidase: A4R40_22185; aminopeptidase N: pepN; dipeptidase D: A4R40_06125; PepB aminopeptidase: A4R40_16365.
NADP+ => NADPH. Isocitrate + NADP+ <=> 2-Oxoglutarate + CO2 + NADPH + H+ (R00267, EC 1.1.1.42). Catalysed by isocitrate dehydrogenase: A4R40_13965.
NADP+ => NADPH. 6-Phospho-D-gluconate + NADP+ <=> D-Ribulose 5-phosphate + CO2 + NADPH + H+ (R01528, EC 1.1.1.44). Catalysed by 6-phosphogluconate dehydrogenase: A4R40_07900.
NADP+ => NADPH. beta-D-Glucose 6-phosphate + NADP+ <=> D-Glucono-1,5-lactone 6-phosphate + NADPH + H+ (R02736, EC 1.1.1.363, 1.1.1.49). Catalysed by glucose-6-phosphate 1-dehydrogenase: A4R40_10640.
Putrescine => Spermidine. S-Adenosylmethioninamine + Putrescine <=> 5'-Methylthioadenosine + Spermidine (R01920, EC 2.5.1.16). Catalysed by spermidine synthase: A4R40_04215.
Cadaverine => Aminopropylcadaverine. S-Adenosylmethioninamine + Cadaverine <=> 5'-Methylthioadenosine + Aminopropylcadaverine (R08359, EC 2.5.1.16). Catalysed by spermidine synthase: A4R40_04215.

This pathway is Glutathione metabolism - Photorhabdus laumondii subsp. laumondii DSPV002N.
KEGG pathway plum00480
Class: Metabolism > Metabolism of other amino acids

## Modules complete in this genome
Glutathione biosynthesis, glutamate => glutathione (M00118)
